Transport [ce, erm] in Saccharomyces cerevisiae S288C
Subsystem of Model Exported from COBRA Toolbox (hongzhonglu/yeast_GEM_multi_omics_analysis), a genome-scale metabolic model of Saccharomyces cerevisiae S288C. It holds 52 reactions and 1 gene.

- 1-phosphatidyl-1D-myo-inositol (1-16:0, 2-16:1) (s_3118) ⇌ 1-phosphatidyl-1D-myo-inositol (1-16:0, 2-16:1) (s_3323) in the cytoplasm. 1-phosphatidyl-1D-myo-inositol (1-16:0, 2-16:1) transport, ER membrane-cell envelope, no gene assigned.
- 1-phosphatidyl-1D-myo-inositol (1-16:1, 2-16:1) (s_3119) ⇌ 1-phosphatidyl-1D-myo-inositol (1-16:1, 2-16:1) (s_3326) in the cytoplasm. 1-phosphatidyl-1D-myo-inositol (1-16:1, 2-16:1) transport, ER membrane-cell envelope, no gene assigned.
- 1-phosphatidyl-1D-myo-inositol (1-18:0, 2-16:1) (s_3120) ⇌ 1-phosphatidyl-1D-myo-inositol (1-18:0, 2-16:1) (s_3328) in the cytoplasm. 1-phosphatidyl-1D-myo-inositol (1-18:0, 2-16:1) transport, ER membrane-cell envelope, no gene assigned.
- 1-phosphatidyl-1D-myo-inositol (1-18:1, 2-16:1) (s_3121) ⇌ 1-phosphatidyl-1D-myo-inositol (1-18:1, 2-16:1) (s_3330) in the cytoplasm. 1-phosphatidyl-1D-myo-inositol (1-18:1, 2-16:1) transport, ER membrane-cell envelope, no gene assigned.
- 1-phosphatidyl-1D-myo-inositol (1-16:0, 2-18:1) (s_3122) ⇌ 1-phosphatidyl-1D-myo-inositol (1-16:0, 2-18:1) (s_3332) in the cytoplasm. 1-phosphatidyl-1D-myo-inositol (1-16:0, 2-18:1) transport, ER membrane-cell envelope, no gene assigned.
- 1-phosphatidyl-1D-myo-inositol (1-16:1, 2-18:1) (s_3123) ⇌ 1-phosphatidyl-1D-myo-inositol (1-16:1, 2-18:1) (s_3334) in the cytoplasm. 1-phosphatidyl-1D-myo-inositol (1-16:1, 2-18:1) transport, ER membrane-cell envelope, no gene assigned.
- 1-phosphatidyl-1D-myo-inositol (1-18:0, 2-18:1) (s_3124) ⇌ 1-phosphatidyl-1D-myo-inositol (1-18:0, 2-18:1) (s_3336) in the cytoplasm. 1-phosphatidyl-1D-myo-inositol (1-18:0, 2-18:1) transport, ER membrane-cell envelope, no gene assigned.
- 1-phosphatidyl-1D-myo-inositol (1-18:1, 2-18:1) (s_3125) ⇌ 1-phosphatidyl-1D-myo-inositol (1-18:1, 2-18:1) (s_3338) in the cytoplasm. 1-phosphatidyl-1D-myo-inositol (1-18:1, 2-18:1) transport, ER membrane-cell envelope, no gene assigned.
- phosphatidylcholine (1-16:0, 2-16:1) (s_3207) ⇌ phosphatidylcholine (1-16:0, 2-16:1) (s_3448) in the cytoplasm. phosphatidylcholine (1-16:0, 2-16:1) transport, ER membrane-cell envelope, no gene assigned.
- phosphatidylcholine (1-16:1, 2-16:1) (s_3208) ⇌ phosphatidylcholine (1-16:1, 2-16:1) (s_3452) in the cytoplasm. phosphatidylcholine (1-16:1, 2-16:1) transport, ER membrane-cell envelope, no gene assigned.
- phosphatidylcholine (1-18:0, 2-16:1) (s_3209) ⇌ phosphatidylcholine (1-18:0, 2-16:1) (s_3454) in the cytoplasm. phosphatidylcholine (1-18:0, 2-16:1) transport, ER membrane-cell envelope, no gene assigned.
- phosphatidylcholine (1-18:1, 2-16:1) (s_3210) ⇌ phosphatidylcholine (1-18:1, 2-16:1) (s_3456) in the cytoplasm. phosphatidylcholine (1-18:1, 2-16:1) transport, ER membrane-cell envelope, no gene assigned.
- phosphatidylcholine (1-16:0, 2-18:1) (s_3211) ⇌ phosphatidylcholine (1-16:0, 2-18:1) (s_3458) in the cytoplasm. phosphatidylcholine (1-16:0, 2-18:1) transport, ER membrane-cell envelope, no gene assigned.
- phosphatidylcholine (1-16:1, 2-18:1) (s_3212) ⇌ phosphatidylcholine (1-16:1, 2-18:1) (s_3460) in the cytoplasm. phosphatidylcholine (1-16:1, 2-18:1) transport, ER membrane-cell envelope, no gene assigned.
- phosphatidylcholine (1-18:0, 2-18:1) (s_3213) ⇌ phosphatidylcholine (1-18:0, 2-18:1) (s_3461) in the cytoplasm. phosphatidylcholine (1-18:0, 2-18:1) transport, ER membrane-cell envelope, no gene assigned.
- phosphatidylcholine (1-18:1, 2-18:1) (s_3214) ⇌ phosphatidylcholine (1-18:1, 2-18:1) (s_3462) in the cytoplasm. phosphatidylcholine (1-18:1, 2-18:1) transport, ER membrane-cell envelope, no gene assigned.
- phosphatidyl-L-serine (1-16:0, 2-16:1) (s_3109) ⇌ phosphatidyl-L-serine (1-16:0, 2-16:1) (s_3478) in the cytoplasm. phosphatidyl-L-serine (1-16:0, 2-16:1) transport, ER membrane-cell envelope, encoded by NEO1 [YIL048W].
- phosphatidyl-L-serine (1-16:1, 2-16:1) (s_3110) ⇌ phosphatidyl-L-serine (1-16:1, 2-16:1) (s_3480) in the cytoplasm. phosphatidyl-L-serine (1-16:1, 2-16:1) transport, ER membrane-cell envelope, encoded by NEO1 [YIL048W].
- phosphatidyl-L-serine (1-18:0, 2-16:1) (s_3111) ⇌ phosphatidyl-L-serine (1-18:0, 2-16:1) (s_3482) in the cytoplasm. phosphatidyl-L-serine (1-18:0, 2-16:1) transport, ER membrane-cell envelope, encoded by NEO1 [YIL048W].
- phosphatidyl-L-serine (1-18:1, 2-16:1) (s_3112) ⇌ phosphatidyl-L-serine (1-18:1, 2-16:1) (s_3484) in the cytoplasm. phosphatidyl-L-serine (1-18:1, 2-16:1) transport, ER membrane-cell envelope, encoded by NEO1 [YIL048W].
- phosphatidyl-L-serine (1-16:0, 2-18:1) (s_3113) ⇌ phosphatidyl-L-serine (1-16:0, 2-18:1) (s_3486) in the cytoplasm. phosphatidyl-L-serine (1-16:0, 2-18:1) transport, ER membrane-cell envelope, encoded by NEO1 [YIL048W].
- phosphatidyl-L-serine (1-16:1, 2-18:1) (s_3114) ⇌ phosphatidyl-L-serine (1-16:1, 2-18:1) (s_3487) in the cytoplasm. phosphatidyl-L-serine (1-16:1, 2-18:1) transport, ER membrane-cell envelope, encoded by NEO1 [YIL048W].
- phosphatidyl-L-serine (1-18:0, 2-18:1) (s_3115) ⇌ phosphatidyl-L-serine (1-18:0, 2-18:1) (s_3488) in the cytoplasm. phosphatidyl-L-serine (1-18:0, 2-18:1) transport, ER membrane-cell envelope, encoded by NEO1 [YIL048W].
- phosphatidyl-L-serine (1-18:1, 2-18:1) (s_3116) ⇌ phosphatidyl-L-serine (1-18:1, 2-18:1) (s_3489) in the cytoplasm. phosphatidyl-L-serine (1-18:1, 2-18:1) transport, ER membrane-cell envelope, encoded by NEO1 [YIL048W].
- lignoceric acid (s_2864) ⇌ lignoceric acid (s_2869) in the cytoplasm. lignoceric acid transport, cell envelope-ER membrane, no gene assigned.
- cerotic acid (s_2866) ⇌ cerotic acid (s_2870) in the cytoplasm. cerotic acid transport, cell envelope-ER membrane, no gene assigned.
- phosphatidate (1-16:0, 2-16:1) (s_3527) ⇌ phosphatidate (1-16:0, 2-16:1) (s_2954) in the cytoplasm. phosphatidate (1-16:0, 2-16:1) transport, cell envelope-ER membrane, no gene assigned.
- phosphatidate (1-16:1, 2-16:1) (s_3528) ⇌ phosphatidate (1-16:1, 2-16:1) (s_2956) in the cytoplasm. phosphatidate (1-16:1, 2-16:1) transport, cell envelope-ER membrane, no gene assigned.
- phosphatidate (1-18:0, 2-16:1) (s_3529) ⇌ phosphatidate (1-18:0, 2-16:1) (s_2958) in the cytoplasm. phosphatidate (1-18:0, 2-16:1) transport, cell envelope-ER membrane, no gene assigned.
- phosphatidate (1-18:1, 2-16:1) (s_3530) ⇌ phosphatidate (1-18:1, 2-16:1) (s_2960) in the cytoplasm. phosphatidate (1-18:1, 2-16:1) transport, cell envelope-ER membrane, no gene assigned.
- phosphatidate (1-16:0, 2-18:1) (s_3531) ⇌ phosphatidate (1-16:0, 2-18:1) (s_2955) in the cytoplasm. phosphatidate (1-16:0, 2-18:1) transport, cell envelope-ER membrane, no gene assigned.
- phosphatidate (1-16:1, 2-18:1) (s_3532) ⇌ phosphatidate (1-16:1, 2-18:1) (s_2957) in the cytoplasm. phosphatidate (1-16:1, 2-18:1) transport, cell envelope-ER membrane, no gene assigned.
- phosphatidate (1-18:0, 2-18:1) (s_3533) ⇌ phosphatidate (1-18:0, 2-18:1) (s_2959) in the cytoplasm. phosphatidate (1-18:0, 2-18:1) transport, cell envelope-ER membrane, no gene assigned.
- phosphatidate (1-18:1, 2-18:1) (s_3534) ⇌ phosphatidate (1-18:1, 2-18:1) (s_2961) in the cytoplasm. phosphatidate (1-18:1, 2-18:1) transport, cell envelope-ER membrane, no gene assigned.
- 1-phosphatidyl-1D-myo-inositol 4-phosphate (1-16:0, 2-16:1) (s_3325) ⇌ 1-phosphatidyl-1D-myo-inositol 4-phosphate (1-16:0, 2-16:1) (s_3584) in the cytoplasm. 1-phosphatidyl-1D-myo-inositol 4-phosphate (1-16:0, 2-16:1) transport, cell envelope-ER membrane, no gene assigned.
- 1-phosphatidyl-1D-myo-inositol 4-phosphate (1-16:1, 2-16:1) (s_3327) ⇌ 1-phosphatidyl-1D-myo-inositol 4-phosphate (1-16:1, 2-16:1) (s_3585) in the cytoplasm. 1-phosphatidyl-1D-myo-inositol 4-phosphate (1-16:1, 2-16:1) transport, cell envelope-ER membrane, no gene assigned.
- 1-phosphatidyl-1D-myo-inositol 4-phosphate (1-18:0, 2-16:1) (s_3329) ⇌ 1-phosphatidyl-1D-myo-inositol 4-phosphate (1-18:0, 2-16:1) (s_3586) in the cytoplasm. 1-phosphatidyl-1D-myo-inositol 4-phosphate (1-18:0, 2-16:1) transport, cell envelope-ER membrane, no gene assigned.
- 1-phosphatidyl-1D-myo-inositol 4-phosphate (1-18:1, 2-16:1) (s_3331) ⇌ 1-phosphatidyl-1D-myo-inositol 4-phosphate (1-18:1, 2-16:1) (s_3587) in the cytoplasm. 1-phosphatidyl-1D-myo-inositol 4-phosphate (1-18:1, 2-16:1) transport, cell envelope-ER membrane, no gene assigned.
- 1-phosphatidyl-1D-myo-inositol 4-phosphate (1-16:0, 2-18:1) (s_3333) ⇌ 1-phosphatidyl-1D-myo-inositol 4-phosphate (1-16:0, 2-18:1) (s_3588) in the cytoplasm. 1-phosphatidyl-1D-myo-inositol 4-phosphate (1-16:0, 2-18:1) transport, cell envelope-ER membrane, no gene assigned.
- 1-phosphatidyl-1D-myo-inositol 4-phosphate (1-16:1, 2-18:1) (s_3335) ⇌ 1-phosphatidyl-1D-myo-inositol 4-phosphate (1-16:1, 2-18:1) (s_3589) in the cytoplasm. 1-phosphatidyl-1D-myo-inositol 4-phosphate (1-16:1, 2-18:1) transport, cell envelope-ER membrane, no gene assigned.
- 1-phosphatidyl-1D-myo-inositol 4-phosphate (1-18:0, 2-18:1) (s_3337) ⇌ 1-phosphatidyl-1D-myo-inositol 4-phosphate (1-18:0, 2-18:1) (s_3590) in the cytoplasm. 1-phosphatidyl-1D-myo-inositol 4-phosphate (1-18:0, 2-18:1) transport, cell envelope-ER membrane, no gene assigned.
- 1-phosphatidyl-1D-myo-inositol 4-phosphate (1-18:1, 2-18:1) (s_3339) ⇌ 1-phosphatidyl-1D-myo-inositol 4-phosphate (1-18:1, 2-18:1) (s_3591) in the cytoplasm. 1-phosphatidyl-1D-myo-inositol 4-phosphate (1-18:1, 2-18:1) transport, cell envelope-ER membrane, no gene assigned.
- 1-phosphatidyl-1D-myo-inositol 4,5-bisphosphate (1-16:0, 2-16:1) (s_3408) ⇌ 1-phosphatidyl-1D-myo-inositol 4,5-bisphosphate (1-16:0, 2-16:1) (s_3608) in the cytoplasm. 1-phosphatidyl-1D-myo-inositol 4,5-bisphosphate (1-16:0, 2-16:1) transport, cell envelope-ER membrane, no gene assigned.
- 1-phosphatidyl-1D-myo-inositol 4,5-bisphosphate (1-16:1, 2-16:1) (s_3409) ⇌ 1-phosphatidyl-1D-myo-inositol 4,5-bisphosphate (1-16:1, 2-16:1) (s_3609) in the cytoplasm. 1-phosphatidyl-1D-myo-inositol 4,5-bisphosphate (1-16:1, 2-16:1) transport, cell envelope-ER membrane, no gene assigned.
- 1-phosphatidyl-1D-myo-inositol 4,5-bisphosphate (1-18:0, 2-16:1) (s_3410) ⇌ 1-phosphatidyl-1D-myo-inositol 4,5-bisphosphate (1-18:0, 2-16:1) (s_3610) in the cytoplasm. 1-phosphatidyl-1D-myo-inositol 4,5-bisphosphate (1-18:0, 2-16:1) transport, cell envelope-ER membrane, no gene assigned.
- 1-phosphatidyl-1D-myo-inositol 4,5-bisphosphate (1-18:1, 2-16:1) (s_3411) ⇌ 1-phosphatidyl-1D-myo-inositol 4,5-bisphosphate (1-18:1, 2-16:1) (s_3611) in the cytoplasm. 1-phosphatidyl-1D-myo-inositol 4,5-bisphosphate (1-18:1, 2-16:1) transport, cell envelope-ER membrane, no gene assigned.
- 1-phosphatidyl-1D-myo-inositol 4,5-bisphosphate (1-16:0, 2-18:1) (s_3412) ⇌ 1-phosphatidyl-1D-myo-inositol 4,5-bisphosphate (1-16:0, 2-18:1) (s_3612) in the cytoplasm. 1-phosphatidyl-1D-myo-inositol 4,5-bisphosphate (1-16:0, 2-18:1) transport, cell envelope-ER membrane, no gene assigned.
- 1-phosphatidyl-1D-myo-inositol 4,5-bisphosphate (1-16:1, 2-18:1) (s_3413) ⇌ 1-phosphatidyl-1D-myo-inositol 4,5-bisphosphate (1-16:1, 2-18:1) (s_3613) in the cytoplasm. 1-phosphatidyl-1D-myo-inositol 4,5-bisphosphate (1-16:1, 2-18:1) transport, cell envelope-ER membrane, no gene assigned.
- 1-phosphatidyl-1D-myo-inositol 4,5-bisphosphate (1-18:0, 2-18:1) (s_3414) ⇌ 1-phosphatidyl-1D-myo-inositol 4,5-bisphosphate (1-18:0, 2-18:1) (s_3614) in the cytoplasm. 1-phosphatidyl-1D-myo-inositol 4,5-bisphosphate (1-18:0, 2-18:1) transport, cell envelope-ER membrane, no gene assigned.
- 1-phosphatidyl-1D-myo-inositol 4,5-bisphosphate (1-18:1, 2-18:1) (s_3415) ⇌ 1-phosphatidyl-1D-myo-inositol 4,5-bisphosphate (1-18:1, 2-18:1) (s_3615) in the cytoplasm. 1-phosphatidyl-1D-myo-inositol 4,5-bisphosphate (1-18:1, 2-18:1) transport, cell envelope-ER membrane, no gene assigned.
- zymosteryl palmitoleate (s_3446) ⇌ zymosteryl palmitoleate (s_3669) in the cytoplasm. zymosteryl palmitoleate transport, ER membrane-cell envelope, no gene assigned.
- zymosteryl oleate (s_3445) ⇌ zymosteryl oleate (s_3670) in the cytoplasm. zymosteryl oleate transport, ER membrane-cell envelope, no gene assigned.